Glycine, serine, alanine, and threonine metabolism in Pseudomonas stutzeri CCUG 29243
Subsystem of AGORA2 Pseudomonas stutzeri CCUG 29243, a genome-scale metabolic model of Pseudomonas stutzeri CCUG 29243, version 2.01. It holds 18 reactions and 27 genes.
Reactions are grouped by the subsystem they have in other AGORA2 strains.

1. aspartate kinase, irreversible (ASPKi)
   L-aspartate + ATP => 4-Phospho-L-aspartate + ADP  (cytoplasm)
   Genes: 1196835.3.1471.peg

2. aspartate-semialdehyde dehydrogenase (ASAD), EC 1.2.1.11
   L-Aspartate 4-semialdehyde + NADP+ + phosphate <=> 4-Phospho-L-aspartate + H+ + NADPH  (cytoplasm)
   Genes: 1196835.3.2398_2.peg or 1196835.3.2399_2.peg or 1196835.3.3125_2.peg
   MetaNetX MNXR832

3. choline dehydrogenase (CHOLD), EC 1.1.1.-, 1.1.1.1
   Choline + NAD+ => betaine aldehyde + H+ + NADH  (cytoplasm)
   Genes: A458_RS33805
   Rhea 33054; KEGG R08557; MetaNetX MNXR96697

4. betaine-aldehyde dehydrogenase (BETALDHx), EC 1.2.1.8
   betaine aldehyde + H2O + NAD+ => glycine betaine + 2 H+ + NADH  (cytoplasm)
   Genes: A458_RS33810
   Rhea 15308; KEGG R02565; MetaNetX MNXR96237

5. betaine-aldehyde dehydrogenase (BETALDHy), EC 1.2.1.8
   betaine aldehyde + H2O + NADP+ => glycine betaine + 2 H+ + NADPH  (cytoplasm)
   Genes: A458_RS33810
   Rhea 30070; KEGG R02566; MetaNetX MNXR96238

6. homoserine dehydrogenase (NADH) (HSDx), EC 1.1.1.3
   L-homoserine + NAD+ <=> L-Aspartate 4-semialdehyde + H+ + NADH  (cytoplasm)
   Genes: 1196835.3.1986.peg or 1196835.3.3171.peg
   MetaNetX MNXR3044

7. homoserine dehydrogenase (NADPH) (HSDy), EC 1.1.1.3
   L-homoserine + NADP+ <=> L-Aspartate 4-semialdehyde + H+ + NADPH  (cytoplasm)
   Genes: 1196835.3.1986.peg or 1196835.3.3171.peg
   MetaNetX MNXR3045

8. homoserine kinase (HSK), EC 2.7.1.39
   ATP + L-homoserine => ADP + H+ + O-phosphonato-L-homoserine(2-)  (cytoplasm)
   Genes: 1196835.3.2144_6.peg or 1196835.3.4178_6.peg
   Rhea 13988; KEGG R01771; MetaNetX MNXR100737

9. Threonine Synthase (THRS), EC 4.2.3.1
   H2O + O-phosphonato-L-homoserine(2-) => phosphate + L-threonine  (cytoplasm)
   Genes: 1196835.3.3170.peg
   KEGG R01466; MetaNetX MNXR104846

10. Threonine aldolase (THRAi)
   L-threonine => Acetaldehyde + Glycine  (cytoplasm)
   Genes: 1196835.3.1469.peg or 1196835.3.2383.peg

11. glycine-cleavage complex (GCCa), EC 1.4.4.2
   Glycine + H+ + Lipoylprotein => S-Aminomethyldihydrolipoylprotein + CO2  (cytoplasm)
   Genes: A458_RS22755
   MetaNetX MNXR55549

12. glycine cleavage complex (GCCb), EC 2.1.2.10
   S-Aminomethyldihydrolipoylprotein + 5,6,7,8-Tetrahydrofolate => Dihydrolipolprotein + 5,10-Methylenetetrahydrofolate + Ammonium  (cytoplasm)
   Genes: A458_RS22745 and A458_RS22750
   MetaNetX MNXR82977

13. glycine-cleavage complex (GCCc), EC 1.8.1.4
   Dihydrolipolprotein + NAD+ => H+ + Lipoylprotein + NADH  (cytoplasm)
   Genes: (A458_RS22750 and A458_RS22755) or unknown genes and A458_RS22750)
   MetaNetX MNXR2572

14. Glycine Hydroxymethyltransferase, Reversible (GHMT2r), EC 2.1.2.1
   L-serine + 5,6,7,8-Tetrahydrofolate <=> Glycine + H2O + 5,10-Methylenetetrahydrofolate  (cytoplasm)
   Genes: 1196835.3.3436.peg
   Rhea 15484; KEGG R00945; MetaNetX MNXR100142

15. L-Threonine Deaminase (THRD_L), EC 4.3.1.19
   L-threonine => 2-Oxobutanoate + Ammonium  (cytoplasm)
   Genes: 1196835.3.3891_3.peg
   KEGG R00996; MetaNetX MNXR104714

16. 3-Phospho-D-glycerateNAD+ 2-oxidoreductase (PGCDr), EC 1.1.1.95
   3-Phospho-D-glycerate + NAD+ <=> 3-phosphonatooxypyruvate(3-) + H+ + NADH  (cytoplasm)
   Genes: 1196835.3.1708.peg or 1196835.3.3252.peg or 1196835.3.3899.peg or 1196835.3.402.peg
   MetaNetX MNXR4184

17. Phosphoserine Transaminase (PSERT), EC 2.6.1.52
   3-phosphonatooxypyruvate(3-) + L-glutamate => 2-Oxoglutarate + O-Phospho-L-serine  (cytoplasm)
   Genes: 1196835.3.2092_2.peg or 1196835.3.2501_2.peg
   Rhea 14332; KEGG R04173; MetaNetX MNXR103225

18. Phosphoserine Phosphatase (L-Serine) (PSP_L), EC 3.1.3.3
   H2O + O-Phospho-L-serine => phosphate + L-serine  (cytoplasm)
   Genes: 1196835.3.3889_4.peg or 1196835.3.4002_9.peg or 1196835.3.505_4.peg
   Rhea 21211; KEGG R00582; MetaNetX MNXR103260

Genes: 1196835.3.2398_2.peg, 1196835.3.2399_2.peg, 1196835.3.3125_2.peg, 1196835.3.1471.peg, A458_RS33810, A458_RS33805, A458_RS22755, A458_RS22745, A458_RS22750, 1196835.3.3436.peg, 1196835.3.1986.peg, 1196835.3.3171.peg, 1196835.3.2144_6.peg, 1196835.3.4178_6.peg, 1196835.3.1708.peg, 1196835.3.3252.peg, 1196835.3.3899.peg, 1196835.3.402.peg, 1196835.3.2092_2.peg, 1196835.3.2501_2.peg, 1196835.3.3889_4.peg, 1196835.3.4002_9.peg, 1196835.3.505_4.peg, 1196835.3.1469.peg, 1196835.3.2383.peg, 1196835.3.3891_3.peg, 1196835.3.3170.peg